Histidine metabolism in Burkholderia pseudomallei (strain 668)
Subsystem of Path2Models BMID000000141060, a genome-scale metabolic model of Burkholderia pseudomallei (strain 668). It holds 21 reactions and 50 genes.
The model assigns no subsystems; reactions are grouped by the KEGG pathway of their KEGG reaction, so a group may be only a fragment of its pathway. Arrows are two-way because the pipeline did not curate directions.

1. 4-imidazolone-5-propanoate:oxygen oxidoreductase, EC 1.14.13.-, 1.17.3.2
   H2O + dioxygen + 4-Imidazolone-5-propanoate ⇌ hydrogen peroxide + hydantoin-5-propionate  (intracellular)
   Genes: BURPS668_0895 or BURPS668_A2456 or BURPS668_A3181

2. 4-imidazolone-5-propanoate amidohydrolase, EC 3.5.2.7
   H(+) + H2O + 4-Imidazolone-5-propanoate ⇌ H(+) + N-formimidoyl-L-glutamate(1-)  (intracellular)
   Genes: BURPS668_2663 or MetaCyc_GJ9C_2657_MONOMER

3. N-Formimino-L-glutamate iminohydrolase, EC 3.5.3.13
   H2O + N-formimidoyl-L-glutamate(1-) ⇌ N-formyl-L-glutamate(2-) + NH4(+)  (intracellular)
   Genes: BURPS668_2662 or MetaCyc_GJ9C_2656_MONOMER

4. N-Formyl-L-glutamate amidohydrolase, EC 3.5.1.68
   formate + L-glutamate ⇌ N-formyl-L-glutamate(2-) + H2O  (intracellular)
   Genes: BURPS668_2660 or BURPS668_A0498 or MetaCyc_GJ9C_4488_MONOMER or MetaCyc_GJ9C_2654_MONOMER

5. L-histidine ammonia-lyase (urocanate-forming), EC 4.3.1.3
   NH4(+) + trans-urocanate ⇌ L-histidine zwitterion  (intracellular)
   Genes: BURPS668_2667 or MetaCyc_GJ9C_2661_MONOMER

6. L-histidinal:NAD+ oxidoreductase, EC 1.1.1.23
   H2O + L-histidinal + NAD(+) ⇌ 2 H(+) + NADH(2-) + L-histidine zwitterion  (intracellular)
   Genes: BURPS668_3666 or MetaCyc_GJ9C_3659_MONOMER

7. S-adenosyl-L-methionine:L-histidine N-methyltransferase, EC 2.1.1.-
   H(+) + S-adenosyl-L-homocysteine + N(pros)-methyl-L-histidine ⇌ L-histidine zwitterion + S-adenosyl-L-methionine  (intracellular)
   Genes: BURPS668_0519 or BURPS668_A1839

8. Imidazole acetaldehyde:NAD+ oxidoreductase, EC 1.2.1.3
   2 H(+) + NADH(2-) + imidazole-4-acetate ⇌ imidazole-4-acetaldehyde + H2O + NAD(+)  (intracellular)
   Genes: BURPS668_1077 or BURPS668_2129 or BURPS668_3936 or BURPS668_A0531 or BURPS668_A2080 or MetaCyc_GJ9C_4716_MONOMER or MetaCyc_GJ9C_4882_MONOMER or MetaCyc_GJ9C_5276_MONOMER or MetaCyc_GJ9C_6613_MONOMER

9. L-Histidinol:NAD+ oxidoreductase, EC 1.1.1.23
   H(+) + NADH(2-) + L-histidinal ⇌ L-histidinol(1+) + NAD(+)  (intracellular)
   Genes: BURPS668_3666 or MetaCyc_GJ9C_3659_MONOMER

10. L-Histidinol-phosphate phosphohydrolase, EC 3.1.3.15
   L-histidinol(1+) + phosphate ⇌ L-histidinol phosphate(1-) + H2O  (intracellular)
   Genes: MetaCyc_GJ9C_3657_MONOMER

11. 5-Amino-2-oxopentanoate:2-oxoglutarate aminotransferase, EC 2.6.1.9
   3-(imidazol-4-yl)-2-oxopropyl phosphate(2-) + L-glutamate ⇌ L-histidinol phosphate(1-) + 2-oxoglutarate  (intracellular)
   Genes: BURPS668_0566 or BURPS668_1993 or BURPS668_3665 or MetaCyc_GJ9C_565_MONOMER or MetaCyc_GJ9C_3658_MONOMER

12. R00270
   H(+) + H2O + 4-oxoglutaramate ⇌ H(+) + NH4(+) + 2-oxoglutarate  (intracellular)

13. N-Formimino-L-glutamate formiminohydrolase, EC 3.5.3.8
   H2O + N-formimidoyl-L-glutamate(1-) ⇌ formamide + L-glutamate  (intracellular)
   Genes: MetaCyc_GJ9C_6169_MONOMER

14. R04558, EC 2.4.2.-, 4.1.3.-
   H(+) + D-erythro-1-(imidazol-4-yl)glycerol 3-phosphate(2-) + 5-amino-1-(5-phospho-D-ribosyl)imidazole-4-carboxamide(2-) + L-glutamate ⇌ 5-[(5-phospho-1-deoxy-D-ribulos-1-ylimino)methylamino]-1-(5-phospho-D-ribosyl)imidazole-4-carboxamide + L-glutamine zwitterion  (intracellular)
   Genes: BURPS668_3660 or BURPS668_3662 or MetaCyc_GJ9C_3653_MONOMER or MetaCyc_GJ9C_3655_MONOMER

15. N-(5'-Phospho-D-ribosylformimino)-5-amino-1- (5''-phospho-D-ribosyl)-4-imidazolecarboxamide ketol-isomerase, EC 5.3.1.16
   1-(5-phospho-D-ribosyl)-5-[(5-phospho-D-ribosylamino)methylideneamino]imidazole-4-carboxamide(4-) ⇌ 5-[(5-phospho-1-deoxy-D-ribulos-1-ylimino)methylamino]-1-(5-phospho-D-ribosyl)imidazole-4-carboxamide  (intracellular)
   Genes: BURPS668_3661 or MetaCyc_GJ9C_3654_MONOMER

16. 4,5-Dihydro-4-oxo-5-imidazolepropanoate hydro-lyase, EC 4.2.1.49
   H(+) + 4-Imidazolone-5-propanoate ⇌ H(+) + H2O + trans-urocanate  (intracellular)
   Genes: BURPS668_2665 or MetaCyc_GJ9C_2659_MONOMER

17. 1-(5-phospho-D-ribosyl)-ATP:diphosphate phospho-alpha-D-ribosyl-transferase, EC 2.4.2.17
   ATP + 5-phosphoribosyl diphosphate ⇌ diphosphate(3-) + 1-(5-phospho-D-ribosyl)-ATP  (intracellular)
   Genes: BURPS668_2179 or BURPS668_3667 or MetaCyc_GJ9C_2173_MONOMER or MetaCyc_GJ9C_3660_MONOMER

18. Phosphoribosyl-ATP pyrophosphohydrolase, EC 3.6.1.31
   H(+) + diphosphate(3-) + 1-(5-phosphoribosyl)-5'-AMP ⇌ 1-(5-phospho-D-ribosyl)-ATP + H2O  (intracellular)
   Genes: BURPS668_3658 or MetaCyc_GJ9C_3651_MONOMER

19. D-erythro-1-(Imidazol-4-yl)glycerol 3-phosphate hydro-lyase, EC 4.2.1.19
   3-(imidazol-4-yl)-2-oxopropyl phosphate(2-) + H2O ⇌ D-erythro-1-(imidazol-4-yl)glycerol 3-phosphate(2-)  (intracellular)
   Genes: BURPS668_3664 or MetaCyc_GJ9C_3657_MONOMER

20. 1-(5-phospho-D-ribosyl)-AMP 1,6-hydrolase, EC 3.5.4.19
   1-(5-phospho-D-ribosyl)-5-[(5-phospho-D-ribosylamino)methylideneamino]imidazole-4-carboxamide(4-) ⇌ 1-(5-phosphoribosyl)-5'-AMP + H2O  (intracellular)
   Genes: BURPS668_3659 or MetaCyc_GJ9C_3652_MONOMER

21. R04282
   H(+) + H2O + 4-Imidazolone-5-propanoate ⇌ H(+) + formyl-isoglutamine  (intracellular)